cardiolipin biosynthesis I in Roseicyclus elongatus
Subsystem of Roseibacterium-elongatum (paromita98/RECONSTRUCTION-OF-GENOME-SCALE-METABOLIC-MODEL), a genome-scale metabolic model of Roseicyclus elongatus. It holds 33 reactions and 1 gene.

1. CDPdiacylglycerol:sn-glycerol-3-phosphate 3-phosphatidyltransferase (rxn06045_c0), EC 2.7.8.5
   Glycerol-3-phosphate + CDP-diacylglycerol <=> CMP + Phosphatidylglycerophosphate  (cytosol)
   Genes: NZ_CP004372_1_679182_678526
   KEGG R01801; MetaNetX MNXR107179

2. Phosphatidylglycerophosphate phosphohydrolase (rxn06080_c0), EC 3.1.3.27
   H2O + Phosphatidylglycerophosphate => Phosphate + H+ + Phosphatidylglycerol  (cytosol)
   KEGG R02029; MetaNetX MNXR107281

3. Phosphatidylglycerol phosphate phosphatase (Ecoli) (rxn10107_c0), EC 3.1.3.27
   H2O + Phosphatidylglycerophosphate => Phosphate + H+ + Phospatidylglycerol (Ecoli)  (cytosol)

4. Phosphatidylglycerol synthase (n-C12:0) (rxn09108_c0), EC 2.7.8.5
   Glycerol-3-phosphate + CDP-1,2-didodecanoylglycerol => CMP + Phosphatidylglycerophosphate didodecanoyl  (cytosol)
   Genes: NZ_CP004372_1_679182_678526

5. phosphatidylglycerol phosphate phosphatase (n-C14:0) (rxn09101_c0), EC 3.1.3.27
   H2O + Phosphatidylglycerophosphate didodecanoyl => Phosphate + H+ + Phosphatidylglycerol didodecanoyl  (cytosol)

6. Phosphatidylglycerol synthase (n-C14:0) (rxn09109_c0), EC 2.7.8.5
   Glycerol-3-phosphate + CDP-1,2-ditetradecanoylglycerol => CMP + Phosphatidylglycerophosphate ditetradecanoyl  (cytosol)
   Genes: NZ_CP004372_1_679182_678526

7. phosphatidylglycerol phosphate phosphatase (n-C14:0) (rxn09102_c0), EC 3.1.3.27
   H2O + Phosphatidylglycerophosphate ditetradecanoyl => Phosphate + H+ + Phosphatidylglycerol ditetradecanoyl  (cytosol)

8. Phosphatidylglycerol synthase (n-C14:1) (rxn09110_c0), EC 2.7.8.5
   Glycerol-3-phosphate + CDP-1,2-ditetradec-7-enoylglycerol => CMP + Phosphatidylglycerophosphate ditetradec-7-enoyl  (cytosol)
   Genes: NZ_CP004372_1_679182_678526

9. phosphatidylglycerol phosphate phosphatase (n-C14:1) (rxn09103_c0), EC 3.1.3.27
   H2O + Phosphatidylglycerophosphate ditetradec-7-enoyl => Phosphate + H+ + Phosphatidylglycerol ditetradec-7-enoyl  (cytosol)

10. Phosphatidylglycerol synthase (n-C16:0) (rxn09111_c0), EC 2.7.8.5
   Glycerol-3-phosphate + CDP-1,2-dihexadecanoylglycerol => CMP + Phosphatidylglycerophosphate dihexadecanoyl  (cytosol)
   Genes: NZ_CP004372_1_679182_678526

11. phosphatidylglycerol phosphate phosphatase (n-C16:0) (rxn09104_c0), EC 3.1.3.27
   H2O + Phosphatidylglycerophosphate dihexadecanoyl => Phosphate + H+ + Phosphatidylglycerol dihexadecanoyl  (cytosol)

12. Phosphatidylglycerol synthase (n-C16:1) (rxn09112_c0), EC 2.7.8.5
   Glycerol-3-phosphate + CDP-1,2-dihexadec-9-enoylglycerol => CMP + Phosphatidylglycerophosphate dihexadec-9-enoyl  (cytosol)
   Genes: NZ_CP004372_1_679182_678526

13. phosphatidylglycerol phosphate phosphatase (n-C16:1) (rxn09105_c0), EC 3.1.3.27
   H2O + Phosphatidylglycerophosphate dihexadec-9-enoyl => Phosphate + H+ + Phosphatidylglycerol dihexadec-9-enoyl  (cytosol)

14. Phosphatidylglycerol synthase (n-C18:0) (rxn09113_c0), EC 2.7.8.5
   Glycerol-3-phosphate + CDP-1,2-dioctadecanoylglycerol => CMP + Phosphatidylglycerophosphate dioctadecanoyl  (cytosol)
   Genes: NZ_CP004372_1_679182_678526

15. phosphatidylglycerol phosphate phosphatase (n-C18:0) (rxn09106_c0), EC 3.1.3.27
   H2O + Phosphatidylglycerophosphate dioctadecanoyl => Phosphate + H+ + Phosphatidylglycerol dioctadecanoyl  (cytosol)

16. Phosphatidylglycerol synthase (n-C18:1) (rxn09114_c0), EC 2.7.8.5
   Glycerol-3-phosphate + CDP-1,2-dioctadec-11-enoylglycerol => CMP + Phosphatidylglycerophosphate dioctadec-11-enoyl  (cytosol)
   Genes: NZ_CP004372_1_679182_678526

17. phosphatidylglycerol phosphate phosphatase (n-C18:1) (rxn09107_c0), EC 3.1.3.27
   H2O + Phosphatidylglycerophosphate dioctadec-11-enoyl => Phosphate + H+ + Phosphatidylglycerol dioctadec-11-enoyl  (cytosol)

18. isoheptadecanoyl-CDPdiacylglycerol:sn-glycerol-3-phosphate 3-phosphatidyltransferase (rxn10259_c0), EC 2.7.8.5
   Glycerol-3-phosphate + CDP-1,2-diisoheptadecanoylglycerol <=> CMP + Diisoheptadecanoylphosphatidylglycerophosphate  (cytosol)
   Genes: NZ_CP004372_1_679182_678526

19. isoheptadecanoyl-Phosphatidylglycerophosphate phosphohydrolase (rxn10265_c0), EC 3.1.3.27
   H2O + Diisoheptadecanoylphosphatidylglycerophosphate => Phosphate + H+ + Diisoheptadecanoylphosphatidylglycerol  (cytosol)

20. anteisoheptadecanoyl-CDPdiacylglycerol:sn-glycerol-3-phosphate 3-phosphatidyltransferase (rxn10260_c0), EC 2.7.8.5
   Glycerol-3-phosphate + CDP-1,2-dianteisoheptadecanoylglycerol <=> CMP + Dianteisoheptadecanoylphosphatidylglycerophosphate  (cytosol)
   Genes: NZ_CP004372_1_679182_678526

21. anteisoheptadecanoyl-Phosphatidylglycerophosphate phosphohydrolase (rxn10266_c0), EC 3.1.3.27
   H2O + Dianteisoheptadecanoylphosphatidylglycerophosphate => Phosphate + H+ + Dianteisoheptadecanoylphosphatidylglycerol  (cytosol)

22. isotetradecanoyl-CDPdiacylglycerol:sn-glycerol-3-phosphate 3-phosphatidyltransferase (rxn10261_c0), EC 2.7.8.5
   Glycerol-3-phosphate + CDP-1,2-diisotetradecanoylglycerol <=> CMP + Diisotetradecanoylphosphatidylglycerophosphate  (cytosol)
   Genes: NZ_CP004372_1_679182_678526

23. isotetradecanoyl-Phosphatidylglycerophosphate phosphohydrolase (rxn10267_c0), EC 3.1.3.27
   H2O + Diisotetradecanoylphosphatidylglycerophosphate => Phosphate + H+ + Diisotetradecanoylphosphatidylglycerol  (cytosol)

24. isopentadecanoyl-CDPdiacylglycerol:sn-glycerol-3-phosphate 3-phosphatidyltransferase (rxn10262_c0), EC 2.7.8.5
   Glycerol-3-phosphate + CDP-1,2-diisopentadecanoylglycerol <=> CMP + Diisopentadecanoylphosphatidylglycerophosphate  (cytosol)
   Genes: NZ_CP004372_1_679182_678526

25. isopentadecanoyl-Phosphatidylglycerophosphate phosphohydrolase (rxn10268_c0), EC 3.1.3.27
   H2O + Diisopentadecanoylphosphatidylglycerophosphate => Phosphate + H+ + Diisopentadecanoylphosphatidylglycerol  (cytosol)

26. anteisopentadecanoyl-CDPdiacylglycerol:sn-glycerol-3-phosphate 3-phosphatidyltransferase (rxn10263_c0), EC 2.7.8.5
   Glycerol-3-phosphate + CDP-1,2-dianteisopentadecanoylglycerol <=> CMP + Dianteisopentadecanoylphosphatidylglycerophosphate  (cytosol)
   Genes: NZ_CP004372_1_679182_678526

27. anteisopentadecanoyl-Phosphatidylglycerophosphate phosphohydrolase (rxn10269_c0), EC 3.1.3.27
   H2O + Dianteisopentadecanoylphosphatidylglycerophosphate => Phosphate + H+ + Dianteisopentadecanoylphosphatidylglycerol  (cytosol)

28. isohexadecanoyl-CDPdiacylglycerol:sn-glycerol-3-phosphate 3-phosphatidyltransferase (rxn10264_c0), EC 2.7.8.5
   Glycerol-3-phosphate + CDP-1,2-diisohexadecanoylglycerol <=> CMP + Diisohexadecanoylphosphatidylglycerophosphate  (cytosol)
   Genes: NZ_CP004372_1_679182_678526

29. isohexadecanoyl-Phosphatidylglycerophosphate phosphohydrolase (rxn10270_c0), EC 3.1.3.27
   H2O + Diisohexadecanoylphosphatidylglycerophosphate => Phosphate + H+ + Diisohexadecanoylphosphatidylglycerol  (cytosol)

30. PGP phosphatase (rxn20527_c0), EC 3.1.3.27
   H2O + phosphatidylglycerolphosphate (1-oleoyl, 2-palmitoyl) => Phosphate + (2S)-2,3-dihydroxypropyl (2R)-2-(hexadecanoyloxy)-3-[(9Z)-octadec-9-enoyloxy]propyl phosphate  (cytosol)

31. phosphatidylglycerol phosphatase (rxn36936_c0), EC 3.1.3.27
   H2O + phosphatidylglycerolphosphate (1,2-di-stearoyl) => Phosphate + phosphatidylglycerol (dioctadecanoyl, n-C18:0)  (cytosol)

32. phosphatidylglycerol phosphatase (rxn36937_c0), EC 3.1.3.27
   H2O + 1,2-dipalmitoyl-phosphatidylglycerol-phosphate => Phosphate + (2R)-2,3-bis(hexadecanoyloxy)propyl (2S)-2,3-dihydroxypropyl phosphate  (cytosol)

33. phosphatidylglycerol phosphatase (rxn36938_c0), EC 3.1.3.27
   H2O + Phosphatidylglycerophosphate (dihexadec-9-enoyl, n-C16:1) => Phosphate + phosphatidylglycerol (dihexadec-9-enoyl, n-C16:1)  (cytosol)